AGORA 1.03 Bacteroides sp. 4_3_47FAA: Transport, extracellular
Organism: Bacteroides sp. 4_3_47FAA
98 reactions and 63 genes.

1. 4-Hydroxybenzoate transport via proton symport
   4-hydroxybenzoate [extracellular space] + H+ [extracellular space] <-> 4-hydroxybenzoate [cytosol] + H+ [cytosol]

2. acgam[c] transport via proton symport
   N-acetyl-D-glucosamine [extracellular space] + H+ [extracellular space] <-> N-acetyl-D-glucosamine [cytosol] + H+ [cytosol]

3. Acetate Reversible Transport via Proton Symport
   acetate [extracellular space] + H+ [extracellular space] <-> acetate [cytosol] + H+ [cytosol]

4. Adenosine Transport Cnt3
   Adenosine [extracellular space] + H+ [extracellular space] <-> Adenosine [cytosol] + H+ [cytosol]
   Genes: 457394.3.peg.2810

5. Adenosylcobalamin transport via ABC system
   Adenosylcobalamin [extracellular space] + ATP [cytosol] + H2O [cytosol] -> Adenosylcobalamin [cytosol] + ADP [cytosol] + H+ [cytosol] + phosphate [cytosol]
   Genes: (457394.3.peg.2393 and 457394.3.peg.2395) or 457394.3.peg.3830 or (457394.3.peg.3847 and 457394.3.peg.3848)

6. L-Alanine Reversible Transport via Proton Symport
   L-alanine [extracellular space] + H+ [extracellular space] <-> L-alanine [cytosol] + H+ [cytosol]

7. L-arganine reversible transport via proton symport
   L-argininium(1+) [extracellular space] + H+ [extracellular space] <-> L-argininium(1+) [cytosol] + H+ [cytosol]

8. arsenobetaine transport in via ABC system
   Arsenobetaine [extracellular space] + ATP [cytosol] + H2O [cytosol] -> ADP [cytosol] + Arsenobetaine [cytosol] + H+ [cytosol] + phosphate [cytosol]
   Genes: 457394.3.peg.1336 and 457394.3.peg.1337

9. L-asparagine reversible transport via proton symport
   L-asparagine [extracellular space] + H+ [extracellular space] <-> L-asparagine [cytosol] + H+ [cytosol]

10. Biotin transport via ABC system
   ATP [cytosol] + Biotin [extracellular space] + H2O [cytosol] -> ADP [cytosol] + Biotin [cytosol] + H+ [cytosol] + phosphate [cytosol]

11. calcium transport via ABC system, EC 3.6.3, 3.6.3.8
   ATP [cytosol] + calcium(2+) [extracellular space] + H2O [cytosol] -> ADP [cytosol] + calcium(2+) [cytosol] + H+ [cytosol] + phosphate [cytosol]

12. Cob(1)alamin transport via ABC system, EC 3.6.3.33
   ATP [cytosol] + Cob(I)alamin [extracellular space] + H2O [cytosol] -> ADP [cytosol] + Cob(I)alamin [cytosol] + H+ [cytosol] + phosphate [cytosol]
   Genes: (457394.3.peg.2393 and 457394.3.peg.2395 and 457394.3.peg.2398 and 457394.3.peg.3830) or (457394.3.peg.2398 and 457394.3.peg.3847 and 457394.3.peg.3848)

13. Cob(II)alamin transport via ABC system
   ATP [cytosol] + Cob(II)alamin [extracellular space] + H2O [cytosol] -> ADP [cytosol] + Cob(II)alamin [cytosol] + H+ [cytosol] + phosphate [cytosol]
   Genes: (457394.3.peg.2393 and 457394.3.peg.2395) or 457394.3.peg.3830 or (457394.3.peg.3847 and 457394.3.peg.3848)

14. cadmium transport out via ABC system, EC 3.6.3.3, 3.6.3.46
   ATP [cytosol] + Cadmium [cytosol] + H2O [cytosol] -> ADP [cytosol] + Cadmium [extracellular space] + H+ [cytosol] + phosphate [cytosol]
   Genes: 457394.3.peg.3907 or 457394.3.peg.4267

15. Chitobiose transport via ABC system
   ATP [cytosol] + N,N-diacetylchitobiose [extracellular space] + H2O [cytosol] -> ADP [cytosol] + N,N-diacetylchitobiose [cytosol] + H+ [cytosol] + phosphate [cytosol]

16. CO2 Transporter via Diffusion
   CO2 [extracellular space] <-> CO2 [cytosol]

17. cobalt transport in/out via permease (no H+)
   Co2+ [cytosol] <-> Co2+ [extracellular space]
   Genes: 457394.3.peg.3023 and 457394.3.peg.3024

18. chromate transport out via proton antiport
   chromate [cytosol] + H+ [extracellular space] <-> chromate [extracellular space] + H+ [cytosol]
   Genes: 457394.3.peg.1483 and 457394.3.peg.1484

19. Crotono-betaine ABC transport
   ATP [cytosol] + crotonobetaine [extracellular space] + H2O [cytosol] -> ADP [cytosol] + crotonobetaine [cytosol] + H+ [cytosol] + phosphate [cytosol]
   Genes: 457394.3.peg.1336 and 457394.3.peg.1337

20. Cytidine Transport in via Proton Symport, Reversible
   Cytidine [extracellular space] + H+ [extracellular space] <-> Cytidine [cytosol] + H+ [cytosol]
   Genes: 457394.3.peg.2810

21. deoxyadenosine transport in via proton symport reversible
   2-deoxyadenosine [extracellular space] + H+ [extracellular space] <-> 2-deoxyadenosine [cytosol] + H+ [cytosol]
   Genes: 457394.3.peg.2810

22. deoxycytidine transport in via proton symport reversible
   Deoxycytidine [extracellular space] + H+ [extracellular space] <-> Deoxycytidine [cytosol] + H+ [cytosol]
   Genes: 457394.3.peg.2810

23. Fatty acid (dodecanoate) transport via facilitated irreversible diffusion
   laurate [extracellular space] <-> laurate [cytosol]

24. deoxyguanosine transport in via proton symport
   Deoxyguanosine [extracellular space] + H+ [extracellular space] -> Deoxyguanosine [cytosol] + H+ [cytosol]
   Genes: 457394.3.peg.2810

25. deoxyinosine transport in via proton symport
   Deoxyinosine [extracellular space] + H+ [extracellular space] -> Deoxyinosine [cytosol] + H+ [cytosol]
   Genes: 457394.3.peg.2810

26. Deoxyribose transport via ABC system
   ATP [cytosol] + 2-deoxy-D-ribose [extracellular space] + H2O [cytosol] -> ADP [cytosol] + 2-deoxy-D-ribose [cytosol] + H+ [cytosol] + phosphate [cytosol]
   Genes: 457394.3.peg.2918

27. deoxyuridine transport in via proton symport
   Deoxyuridine [extracellular space] + H+ [extracellular space] -> Deoxyuridine [cytosol] + H+ [cytosol]
   Genes: 457394.3.peg.2810

28. D-Lactate Transport via Proton Symport
   H+ [extracellular space] + (R)-lactate [extracellular space] <-> H+ [cytosol] + (R)-lactate [cytosol]

29. iron (II) transport via ABC system
   ATP [cytosol] + Fe2+ [extracellular space] + H2O [cytosol] -> ADP [cytosol] + Fe2+ [cytosol] + H+ [cytosol] + phosphate [cytosol]
   Genes: 457394.3.peg.3642

30. iron (III) transport via ABC system, EC 3.6.3.30
   ATP [cytosol] + Fe3+ [extracellular space] + H2O [cytosol] -> ADP [cytosol] + Fe3+ [cytosol] + H+ [cytosol] + phosphate [cytosol]

31. iron (III) dicitrate transport via ABC system
   ATP [cytosol] + 2 Citrate [extracellular space] + Fe3+ [extracellular space] + H2O [cytosol] -> ADP [cytosol] + 2 Citrate [cytosol] + Fe3+ [cytosol] + H+ [cytosol] + phosphate [cytosol]
   Genes: 457394.3.peg.2880

32. formate transport in via proton symport
   Formate [extracellular space] + H+ [extracellular space] <-> Formate [cytosol] + H+ [cytosol]

33. Galactitol transport via PEP:Pyr PTS
   galactitol [extracellular space] + Phosphoenolpyruvate [cytosol] -> Galactitol 1-phosphate [cytosol] + pyruvate [cytosol]
   Genes: 457394.3.peg.2688

34. galacturonate transport in via proton symport
   D-Galacturonate [cytosol] + H+ [cytosol] <-> D-Galacturonate [extracellular space] + H+ [extracellular space]
   Genes: 457394.3.peg.2690

35. gbbtn[c] ABC transport
   ATP [cytosol] + gamma-butyrobetaine [extracellular space] + H2O [cytosol] -> ADP [cytosol] + gamma-butyrobetaine [cytosol] + H+ [cytosol] + phosphate [cytosol]
   Genes: 457394.3.peg.1336 and 457394.3.peg.1337

36. Glycoaldehydye reversible transport
   glycolaldehyde [extracellular space] <-> glycolaldehyde [cytosol]

37. glucuronate transport in via proton symport
   D-glucuronate [extracellular space] + H+ [extracellular space] <-> D-glucuronate [cytosol] + H+ [cytosol]
   Genes: 457394.3.peg.2690

38. D-glucose transport via ABC system, EC 3.6.3.17
   ATP [cytosol] + D-glucose [extracellular space] + H2O [cytosol] -> ADP [cytosol] + D-glucose [cytosol] + H+ [cytosol] + phosphate [cytosol]

39. L-glutamate transport via proton symport, reversible
   L-glutamate(1-) [extracellular space] + H+ [extracellular space] <-> L-glutamate(1-) [cytosol] + H+ [cytosol]
   Genes: 457394.3.peg.2451

40. Glycine betaine transport via ABC system
   ATP [cytosol] + glycine betaine [extracellular space] + H2O [cytosol] -> ADP [cytosol] + glycine betaine [cytosol] + H+ [cytosol] + phosphate [cytosol]
   Genes: 457394.3.peg.1335 and 457394.3.peg.1336 and 457394.3.peg.1337

41. Guanosine Transport in via Proton Symport Reversible
   Guanosine [extracellular space] + H+ [extracellular space] <-> Guanosine [cytosol] + H+ [cytosol]
   Genes: 457394.3.peg.2810

42. H2O Transport via Diffusion
   H2O [extracellular space] <-> H2O [cytosol]

43. hydrogen transport
   Hydrogen [cytosol] <-> Hydrogen [extracellular space]

44. Fatty Acid Transport via Diffusion
   Hexadecanoate (n-C16:0) [extracellular space] <-> Hexadecanoate (n-C16:0) [cytosol]

45. Heme transport via ABC system, EC 3.6.3.41
   ATP [cytosol] + H2O [cytosol] + Protoheme [extracellular space] -> ADP [cytosol] + H+ [cytosol] + Protoheme [cytosol] + phosphate [cytosol]

46. Mercury (Hg+2) ABC transporter
   ATP [cytosol] + H2O [cytosol] + Hg2+ [cytosol] -> ADP [cytosol] + H+ [cytosol] + Hg2+ [extracellular space] + phosphate [cytosol]
   Genes: 457394.3.peg.3907 or 457394.3.peg.4267

47. Inosine Transport in via Proton Symport, Reversible
   H+ [extracellular space] + Inosine [extracellular space] <-> H+ [cytosol] + Inosine [cytosol]
   Genes: 457394.3.peg.2810

48. Isobutyrate transport via proton symport
   H+ [extracellular space] + Isobutyrate, 2-Methylpropanoate [extracellular space] <-> H+ [cytosol] + Isobutyrate, 2-Methylpropanoate [cytosol]

49. Isocaproate transport via proton symport
   H+ [extracellular space] + Isocaproate [extracellular space] <-> H+ [cytosol] + Isocaproate [cytosol]

50. Isovalerate transport via proton symport
   H+ [extracellular space] + Isovalerate, 3-Methylbutanoate [extracellular space] <-> H+ [cytosol] + Isovalerate, 3-Methylbutanoate [cytosol]

51. L-leucine reversible transport via proton symport
   H+ [extracellular space] + L-leucine [extracellular space] <-> H+ [cytosol] + L-leucine [cytosol]

52. L-lysine transport out via proton antiport reversible
   H+ [extracellular space] + L-lysinium(1+) [cytosol] <-> H+ [cytosol] + L-lysinium(1+) [extracellular space]
   Genes: 457394.3.peg.1480

53. L-Lactate Reversible Transport via Proton Symport
   H+ [extracellular space] + (S)-lactate [extracellular space] <-> H+ [cytosol] + (S)-lactate [cytosol]
   Genes: 457394.3.peg.3034

54. L-methionyl-L-alanine transport via ABC system
   ATP [cytosol] + H2O [cytosol] + L-methionyl-L-alanine [extracellular space] -> ADP [cytosol] + H+ [cytosol] + L-methionyl-L-alanine [cytosol] + phosphate [cytosol]

55. L-methionine-S-oxide reductase, reversible
   L-Methionine Sulfoxide + Reduced thioredoxin <-> H2O + L-methionine + Oxidized thioredoxin  (cytosol)
   Genes: 457394.3.peg.2347

56. L-methionine reversible transport via proton symport
   H+ [extracellular space] + L-methionine [extracellular space] <-> H+ [cytosol] + L-methionine [cytosol]

57. manganese transport in via proton symport
   H+ [extracellular space] + Mn2+ [extracellular space] -> H+ [cytosol] + Mn2+ [cytosol]
   Genes: 457394.3.peg.3066

58. Nicotinic acid transport by proton symport reversible
   H+ [cytosol] + Nicotinate [cytosol] <-> H+ [extracellular space] + Nicotinate [extracellular space]

59. Sodium Proton Antiporter (H:Na Is 1:1)
   H+ [extracellular space] + Sodium [cytosol] <-> H+ [cytosol] + Sodium [extracellular space]
   Genes: 457394.3.peg.1611 or 457394.3.peg.1611 or 457394.3.peg.996

60. Transport of Ammonium ion
   Ammonium [extracellular space] <-> Ammonium [cytosol]

61. O2 Transport (Diffusion)
   O2 [extracellular space] <-> O2 [cytosol]

62. Fatty Acid Transport via Diffusion
   octadecanoate (n-C18:0) [extracellular space] <-> octadecanoate (n-C18:0) [cytosol]

63. Lead (Pb+2) ABC transporter
   ATP [cytosol] + H2O [cytosol] + Lead [cytosol] -> ADP [cytosol] + H+ [cytosol] + Lead [extracellular space] + phosphate [cytosol]
   Genes: 457394.3.peg.3907 or 457394.3.peg.4267

64. phosphate transport via ABC system, EC 3.6.3.27
   ATP [cytosol] + H2O [cytosol] + phosphate [extracellular space] -> ADP [cytosol] + H+ [cytosol] + 2 phosphate [cytosol]
   Genes: 457394.3.peg.946 and 457394.3.peg.948 and 457394.3.peg.949 and 457394.3.peg.950

65. Transport of Orthophosphate
   H+ [extracellular space] + phosphate [extracellular space] <-> H+ [cytosol] + phosphate [cytosol]
   Genes: 457394.3.peg.2665 or 457394.3.peg.3029

66. PIt7ir
   3 Sodium [extracellular space] + phosphate [extracellular space] -> 3 Sodium [cytosol] + phosphate [cytosol]
   Genes: 457394.3.peg.10 and 457394.3.peg.11

67. Propionate transport via proton symport reversible
   H+ [cytosol] + propionate [cytosol] <-> H+ [extracellular space] + propionate [extracellular space]

68. Diphosphate export via proton symport
   H+ [cytosol] + Diphosphate [cytosol] -> H+ [extracellular space] + Diphosphate [extracellular space]
   Genes: 457394.3.peg.2665 or 457394.3.peg.3029

69. L-proline transport via ABC system
   ATP [cytosol] + H2O [cytosol] + L-proline [extracellular space] -> ADP [cytosol] + H+ [cytosol] + phosphate [cytosol] + L-proline [cytosol]
   Genes: 457394.3.peg.1335

70. Putrescine-ABC transport, EC 3.6.3.31
   ATP [cytosol] + H2O [cytosol] + Putrescine [extracellular space] -> ADP [cytosol] + H+ [cytosol] + phosphate [cytosol] + Putrescine [cytosol]
   Genes: 457394.3.peg.1068 and 457394.3.peg.1069 and 457394.3.peg.1070 and 457394.3.peg.1071

71. Transport of Pyridoxamine via Diffusion
   Pyridoxamine [extracellular space] <-> Pyridoxamine [cytosol]
   Genes: 457394.3.peg.258

72. Transport of Pyridoxine via Diffusion
   Pyridoxine [extracellular space] <-> Pyridoxine [cytosol]
   Genes: 457394.3.peg.258

73. Transport of Pyridoxal
   Pyridoxal [extracellular space] <-> Pyridoxal [cytosol]
   Genes: 457394.3.peg.258

74. L-rhamnose transport via proton symport
   H+ [extracellular space] + L-Rhamnose [extracellular space] <-> H+ [cytosol] + L-Rhamnose [cytosol]
   Genes: 457394.3.peg.1776 or 457394.3.peg.2919

75. L-serine reversible transport via proton symport
   H+ [extracellular space] + L-serine [extracellular space] <-> H+ [cytosol] + L-serine [cytosol]

76. sulfate transport in via proton symport
   H+ [extracellular space] + sulfate [extracellular space] <-> H+ [cytosol] + sulfate [cytosol]
   Genes: 457394.3.peg.2984 or 457394.3.peg.612

77. spermidine transport via ABC system, EC 3.6.3.31
   ATP [cytosol] + H2O [cytosol] + Spermidine [extracellular space] -> ADP [cytosol] + H+ [cytosol] + phosphate [cytosol] + Spermidine [cytosol]
   Genes: 457394.3.peg.1068 and 457394.3.peg.1069 and 457394.3.peg.1070 and 457394.3.peg.1071

78. succinate transport via proton symport
   H+ [extracellular space] + Succinate [extracellular space] <-> H+ [cytosol] + Succinate [cytosol]

79. Thymidine Transport in via Proton Symport Reversible
   H+ [extracellular space] + Thymidine [extracellular space] <-> H+ [cytosol] + Thymidine [cytosol]
   Genes: 457394.3.peg.2810

80. L-threonine reversible transport via proton symport
   H+ [extracellular space] + L-threonine [extracellular space] <-> H+ [cytosol] + L-threonine [cytosol]

81. Tetradecanoate (Transport)
   tetradecanoate (n-C14:0) [extracellular space] <-> tetradecanoate (n-C14:0) [cytosol]

82. Urea Transport via Facilitate Diffusion
   Urea [extracellular space] <-> Urea [cytosol]

83. Uridine Transport in via Proton Symport Reversible
   H+ [extracellular space] + Uridine [extracellular space] <-> H+ [cytosol] + Uridine [cytosol]
   Genes: 457394.3.peg.2810

84. L-valine reversible transport via proton symport
   H+ [extracellular space] + L-valine [extracellular space] <-> H+ [cytosol] + L-valine [cytosol]

85. xanthine transport in via proton symport
   H+ [extracellular space] + Xanthine [extracellular space] -> H+ [cytosol] + Xanthine [cytosol]
   Genes: 457394.3.peg.2515

86. D-Xylose Reversible Transport
   aldehydo-D-xylose [extracellular space] <-> aldehydo-D-xylose [cytosol]
   Genes: 457394.3.peg.831

87. zinc transport via ABC system, EC 3.6.3.5
   ATP [cytosol] + H2O [cytosol] + Zinc [extracellular space] -> ADP [cytosol] + H+ [cytosol] + phosphate [cytosol] + Zinc [cytosol]
   Genes: 457394.3.peg.2150 and 457394.3.peg.651 and 457394.3.peg.652

88. Major Facilitator (Mfs) Tcdb:2.A.18.6.3
   L-glutamate(1-) [extracellular space] + Sodium [extracellular space] -> L-glutamate(1-) [cytosol] + Sodium [cytosol]
   Genes: 457394.3.peg.2451 or 457394.3.peg.4300

89. Major Facilitator(MFS) TCDB:2.A.1.14.6
   Chloride [extracellular space] <-> Chloride [cytosol]
   Genes: 457394.3.peg.1457

90. Copper transport via ABC system, EC 3.6.3.4
   ATP [cytosol] + Cu2+ [extracellular space] + H2O [cytosol] -> ADP [cytosol] + Cu2+ [cytosol] + H+ [cytosol] + phosphate [cytosol]
   Genes: 457394.3.peg.3907 or 457394.3.peg.4267

91. Copper export via ATPase, EC 3.6.3, 3.6.3.4
   ATP [cytosol] + Cu2+ [cytosol] + H2O [cytosol] -> ADP [cytosol] + Cu2+ [extracellular space] + H+ [cytosol] + phosphate [cytosol]
   Genes: 457394.3.peg.3907 or 457394.3.peg.4267

92. H+/K+ Gastric/Non-Gastric P-ATPase And ABC ATPase, EC 3.6.3.10, 3.6.3.12
   ATP [cytosol] + H2O [cytosol] + potassium [extracellular space] -> ADP [cytosol] + H+ [extracellular space] + potassium [cytosol] + phosphate [cytosol]
   Genes: 457394.3.peg.1340 and 457394.3.peg.1341 and 457394.3.peg.1342

93. potassium transport via uniport reversible (facilitated diffusion)
   potassium [extracellular space] <-> potassium [cytosol]
   Genes: 457394.3.peg.1401 or 457394.3.peg.2032

94. potassium proton antiporter irreversible
   H+ [extracellular space] + potassium [cytosol] -> H+ [cytosol] + potassium [extracellular space]
   Genes: (457394.3.peg.2724 and 457394.3.peg.2725) or 457394.3.peg.3183 or (457394.3.peg.3651 and 457394.3.peg.3652)

95. magnesium transport via ABC system, EC 3.6.3.2
   ATP [cytosol] + H2O [cytosol] + magnesium [extracellular space] -> ADP [cytosol] + H+ [cytosol] + magnesium [cytosol] + phosphate [cytosol]

96. magnesium transport in/out via permease (no H+)
   magnesium [cytosol] <-> magnesium [extracellular space]
   Genes: 457394.3.peg.2111 or (457394.3.peg.3023 and 457394.3.peg.3024)

97. D-ribose transport out via ABC system
   ATP [cytosol] + H2O [cytosol] + D-ribose [cytosol] -> ADP [cytosol] + H+ [cytosol] + phosphate [cytosol] + D-ribose [extracellular space]
   Genes: 457394.3.peg.2918

98. D-ribose transport via ABC system, EC 3.6.3.17
   ATP [cytosol] + H2O [cytosol] + D-ribose [extracellular space] -> ADP [cytosol] + H+ [cytosol] + phosphate [cytosol] + D-ribose [cytosol]
   Genes: 457394.3.peg.2918